bin54.mdl (vicru93/Community-scale-metabolic-modelling-in-AD): Fructose and mannose metabolism
Organism: an organism or community that the file does not name
11 reactions and 13 genes.
The model file names no subsystems; reactions are grouped by the subsystem or pathway that their identifiers have in BiGG, VMH, KEGG or MetaCyc, so a group may be only a fragment of its pathway.

1. D-Fructose 1-phosphate D-glyceraldehyde-3-phosphate-lyase, EC 4.1.2.13
   D-fructose-1-phosphate <=> Glycerone-phosphate + D-Glyceraldehyde  (cytosol)
   Genes: bin54.fa_assembly.RAST.CDS.1582_mRNA and bin54.fa_assembly.RAST.CDS.1582
   Rhea 30852, 30854; KEGG R02568; MetaNetX MNXR140842, MNXR99460

2. GDP-L-fucose:NADP+ 4-oxidoreductase (3,5-epimerizing), EC 1.1.1.271
   NADP + GDP-L-fucose <=> NADPH + H+ + GDP-4-dehydro-D-rhamnose  (cytosol)
   Genes: bin54.fa_assembly.RAST.CDS.345_mRNA and bin54.fa_assembly.RAST.CDS.345
   Rhea 18888; KEGG R05692; MetaNetX MNXR138477

3. L-fucose aldose-ketose-isomerase, EC 5.3.1.25, 5.3.1.3
   L-Fucose <=> L-Fuculose  (cytosol)
   Genes: bin54.fa_assembly.RAST.CDS.2093
   KEGG R03163; MetaNetX MNXR107994

4. L-Rhamnose ketol-isomerase, EC 5.3.1.14
   L-Rhamnose <=> L-Rhamnulose  (cytosol)
   Genes: bin54.fa_assembly.RAST.CDS.408
   KEGG R02437; MetaNetX MNXR138794

5. ATP:L-rhamnulose 1-phosphotransferase, EC 2.7.1.5
   ATP + L-Rhamnulose => ADP + H+ + L-Rhamnulose 1-phosphate  (cytosol)
   Genes: bin54.fa_assembly.RAST.CDS.407_mRNA and bin54.fa_assembly.RAST.CDS.407
   Rhea 20120; KEGG R03014; MetaNetX MNXR104039

6. L-Rhamnose ketol-isomerase, EC 5.3.1.14
   beta-L-Rhamnose <=> L-Rhamnulose  (cytosol)
   Genes: bin54.fa_assembly.RAST.CDS.408
   Rhea 23163; KEGG R02437; MetaNetX MNXR140146

7. L-Rhamnose ketol-isomerase, EC 5.3.1.14
   alpha-L-Rhamnose <=> L-Rhamnulose  (cytosol)
   Genes: bin54.fa_assembly.RAST.CDS.408
   KEGG R02437

8. D-Mannose 6-phosphate 1,6-phosphomutase, EC 5.4.2.8
   D-mannose-6-phosphate <=> D-Mannose1-phosphate  (cytosol)
   Genes: bin54.fa_assembly.RAST.CDS.2140
   Rhea 11143; KEGG R01818; MetaNetX MNXR138640, MNXR101729

9. GTP:alpha-D-mannose-1-phosphate guanylyltransferase, EC 2.7.7.13
   GTP + D-Mannose1-phosphate => PPi + GDP-mannose  (cytosol)
   Genes: bin54.fa_assembly.RAST.CDS.787_mRNA and bin54.fa_assembly.RAST.CDS.787
   Rhea 15232; KEGG R00885; MetaNetX MNXR138572, MNXR101375

10. GDP-mannose 4,6-hydro-lyase (GDP-4-dehydro-6-deoxy-D-mannose-forming), EC 4.2.1.47
   GDP-mannose => H2O + GDP-4-dehydro-D-rhamnose  (cytosol)
   Genes: bin54.fa_assembly.RAST.CDS.346 and bin54.fa_assembly.RAST.CDS.346_mRNA
   Rhea 23821, 23823; KEGG R00888; MetaNetX MNXR100377

11. GDP:D-mannose-1-phosphate guanylyltransferase, EC 2.7.7.22
   GDP + D-Mannose1-phosphate => Phosphate + GDP-mannose  (cytosol)
   Genes: bin54.fa_assembly.RAST.CDS.787_mRNA and bin54.fa_assembly.RAST.CDS.787
   Rhea 12908; KEGG R00883; MetaNetX MNXR101376, MNXR138573

Genes: bin54.fa_assembly.RAST.CDS.346, bin54.fa_assembly.RAST.CDS.346_mRNA, bin54.fa_assembly.RAST.CDS.787_mRNA, bin54.fa_assembly.RAST.CDS.787, bin54.fa_assembly.RAST.CDS.407_mRNA, bin54.fa_assembly.RAST.CDS.407, bin54.fa_assembly.RAST.CDS.1582_mRNA, bin54.fa_assembly.RAST.CDS.1582, bin54.fa_assembly.RAST.CDS.345_mRNA, bin54.fa_assembly.RAST.CDS.345, bin54.fa_assembly.RAST.CDS.2093, bin54.fa_assembly.RAST.CDS.408, bin54.fa_assembly.RAST.CDS.2140